# Streptomycin biosynthesis - Mycobacterium avium subsp. paratuberculosis K-10
KEGG pathway mpa00521
Organism: Mycobacterium avium subsp. paratuberculosis K-10 (Prokaryotes > Bacteria > Actinomycetota > Mycobacterium)
The steps and any description are KEGG's general ones. This genome's genes are matched to them by orthology.
Class: Metabolism > Biosynthesis of other secondary metabolites

## dTDP-L-Rha biosynthesis, Glc-1P => dTDP-L-Rha (module M00793, complete in this genome)
1) D-Glucose 1-phosphate => dTDP-glucose. dTTP + D-Glucose 1-phosphate <=> Diphosphate + dTDP-glucose (R02328, EC 2.7.7.24). Catalysed by glucose-1-phosphate thymidylyltransferase: rmlA (MAP_3828).
2) dTDP-glucose => dTDP-4-oxo-6-deoxy-D-glucose. dTDP-glucose <=> dTDP-4-oxo-6-deoxy-D-glucose + H2O (R06513, EC 4.2.1.46). Catalysed by dTDP-glucose 4,6-dehydratase: MAP_3248, rmlB (MAP_4225c).
3) dTDP-4-oxo-6-deoxy-D-glucose <=> dTDP-4-dehydro-beta-L-rhamnose (R06514, EC 5.1.3.13). Catalysed by dTDP-4-dehydrorhamnose 3,5-epimerase: MAP_0965c, rmlC (MAP_4224c).
4) dTDP-4-dehydro-beta-L-rhamnose => dTDP-L-rhamnose. dTDP-L-rhamnose + NADP+ <=> dTDP-4-dehydro-beta-L-rhamnose + NADPH + H+ (R02777, EC 1.1.1.133). Catalysed by dTDP-4-dehydrorhamnose reductase: rmlD (MAP_3380c).

## Further reactions
  D-Glucose 1-phosphate <=> D-Glucose 6-phosphate (R08639, EC 5.4.2.2). Catalysed by phosphoglucomutase: pgmA (MAP_3146c).
  D-Glucose 6-phosphate <=> 1D-myo-Inositol 3-phosphate (R07324, EC 5.5.1.4). Catalysed by myo-inositol-1-phosphate synthase: MAP_0060c.
  1D-myo-Inositol 3-phosphate => myo-Inositol. 1D-myo-Inositol 3-phosphate + H2O <=> myo-Inositol + Orthophosphate (R01187, EC 3.1.3.25). Catalysed by myo-inositol-1(or 4)-monophosphatase: impA (MAP_1298), suhB (MAP_2818c), MAP_4148c.
  D-Glucose => D-Glucose 6-phosphate. ATP + D-Glucose <=> ADP + D-Glucose 6-phosphate (R00299, EC 2.7.1.2). Catalysed by glucokinase: MAP_4123.

## Modules complete in this genome
  dTDP-L-Rha biosynthesis, Glc-1P => dTDP-L-Rha (M00793)
